One subsystem of bin12.fa_assembly.RAST.mdl (vicru93/Community-scale-metabolic-modelling-in-AD), a genome-scale metabolic model of an organism or community that the file does not name: 5 reactions and 2 genes.
The model file names no subsystems; reactions are grouped by the subsystem or pathway that their identifiers have in BiGG, VMH, KEGG or MetaCyc, so a group may be only a fragment of its pathway.

reaction | equation | compartment | EC | gene rule | PMID
Phosphoenolpyruvate:UDP-N-acetyl-D-glucosamine 1-carboxyvinyl-transferase | UDP-N-acetylglucosamine + Phosphoenolpyruvate -> Phosphate + UDP-N-acetylglucosamine enolpyruvate | cytosol | 2.5.1.7 | bin12.fa_assembly.RAST.CDS.634 and bin12.fa_assembly.RAST.CDS.634_mRNA | -
UDP-N-acetylmuramate:NADP+ oxidoreductase | NADH + H+ + UDP-N-acetylglucosamine enolpyruvate -> UDP-MurNAc + NAD | cytosol | 1.3.1.98, 1.1.1.158 | - | -
UDP-N-acetyl-D-glucosamine 4-epimerase | UDP-N-acetylglucosamine -> UDP-N-acetyl-D-galactosamine | cytosol | 5.1.3.7, 5.1.3.2 | - | -
N-Acetyl-D-glucosamine-6-phosphate amidohydrolase | Acetate + D-Glucosamine phosphate -> H2O + N-Acetyl-D-glucosamine 6-phosphate | cytosol | 3.5.1.25 | - | -
N-Acetyl-D-glucosamine 1-phosphate 1,6-phosphomutase | N-Acetyl-D-glucosamine 6-phosphate -> N-Acetyl-D-glucosamine1-phosphate | cytosol | 5.4.2.3 | - | -

Genes: bin12.fa_assembly.RAST.CDS.634, bin12.fa_assembly.RAST.CDS.634_mRNA

Subsystem: Amino sugar and nucleotide sugar metabolism